Cardiolipin Biosynthesis CL(14:0/16:1(9Z)/18:0/18:1(9Z)) (SMP0096627, PW097650)

Organism: Drosophila melanogaster
Category: Metabolic

Summary
Cardiolipin (CL) is an important component of the inner mitochondrial membrane where it constitutes about 20% of the total lipid composition. It is essential for the optimal function of numerous enzymes that are involved in mitochondrial energy metabolism (Wikipedia). Cardiolipin biosynthesis occurs mainly in the mitochondria, but there also exists an alternative synthesis route for CDP-diacylglycerol that takes place in the endoplasmic reticulum. This second route may supplement this pathway. All membrane-localized enzymes are coloured dark green in the image. First, dihydroxyacetone phosphate (or glycerone phosphate) from glycolysis is used by the cytosolic enzyme glycerol-3-phosphate dehydrogenase [NAD(+)] to synthesize sn-glycerol 3-phosphate. Second, the mitochondrial outer membrane enzyme glycerol-3-phosphate acyltransferase esterifies an acyl-group to the sn-1 position of sn-glycerol 3-phosphate to form 1-acyl-sn-glycerol 3-phosphate (lysophosphatidic acid or LPA). Third, the enzyme 1-acyl-sn-glycerol-3-phosphate acyltransferase converts LPA into phosphatidic acid (PA or 1,2-diacyl-sn-glycerol 3-phosphate) by esterifying an acyl-group to the sn-2 position of the glycerol backbone. PA is then transferred to the inner mitochondrial membrane to continue cardiolipin synthesis. Fourth, magnesium-dependent phosphatidate cytidylyltransferase catalyzes the conversion of PA into CDP-diacylglycerol. Fifth, CDP-diacylglycerol--glycerol-3-phosphate 3-phosphatidyltransferase synthesizes phosphatidylglycerophosphate (PGP). Sixth, phosphatidylglycerophosphatase and protein-tyrosine phosphatase dephosphorylates PGP to form phosphatidylglycerol (PG). Last, cardiolipin synthase catalyzes the synthesis of cardiolipin by transferring a phosphatidyl group from a second CDP-diacylglycerol to PG. It requires a divalent metal cation cofactor.

Proteins
Phosphatidate cytidylyltransferase (CdsA-RA, B6IDT4); BcDNA.GH07066 (mino, Q9Y137); 1-acyl-sn-glycerol-3-phosphate acyltransferase (Agpat1, Q9VYJ4); Glycerol-3-phosphate dehydrogenase [NAD(+)], cytoplasmic (Gpdh, Q9VML0); CDP-diacylglycerol--glycerol-3-phosphate 3-phosphatidyltransferase (PL D, Q9VE36); Phosphatidylglycerophosphatase and protein-tyrosine phosphatase 1 (PTPMT1, Q9VCI6); Probable cardiolipin synthase (CMP-forming) (CLS, Q9VBN4)

Metabolites
CDP-DG(14:0/16:1(9Z)); CDP-DG(18:0/18:1(9Z)); CL(14:0/16:1(9Z)/18:0/18:1(9Z)); Coenzyme A; Cytidine monophosphate; Cytidine triphosphate; Dihydroxyacetone phosphate; Glycerol 3-phosphate; Hydrogen Ion; LPA(14:0/0:0); NAD; NADH; PA(14:0/16:1(9Z)); PG(14:0/16:1(9Z)); PGP(14:0/16:1(9Z)); Palmitoleyl-CoA; Phosphate; Pyrophosphate; Tetradecanoyl-CoA; Water

Reactions and transport
1. NADH + Dihydroxyacetone phosphate + Hydrogen Ion => NAD + Glycerol 3-phosphate; enzyme: Glycerol-3-phosphate dehydrogenase [NAD(+)], cytoplasmic (Gpdh)
2. Tetradecanoyl-CoA + Glycerol 3-phosphate => Coenzyme A + LPA(14:0/0:0); enzyme: BcDNA.GH07066 (mino)
3. LPA(14:0/0:0) + Palmitoleyl-CoA => Coenzyme A + PA(14:0/16:1(9Z)); enzyme: 1-acyl-sn-glycerol-3-phosphate acyltransferase (Agpat1)
4. Transport: PA(14:0/16:1(9Z)) [Mitochondrial Outer Membrane] => PA(14:0/16:1(9Z)) [Mitochondrial Inner Membrane]
5. Cytidine triphosphate + PA(14:0/16:1(9Z)) => CDP-DG(14:0/16:1(9Z)) + Pyrophosphate; enzyme: Phosphatidate cytidylyltransferase (CdsA-RA); EC 2.7.7.41
6. CDP-DG(14:0/16:1(9Z)) + Glycerol 3-phosphate => Cytidine monophosphate + PGP(14:0/16:1(9Z)); enzyme: CDP-diacylglycerol--glycerol-3-phosphate 3-phosphatidyltransferase (PL D); EC 2.7.8.5
7. Water + PGP(14:0/16:1(9Z)) => PG(14:0/16:1(9Z)) + Phosphate; enzyme: Phosphatidylglycerophosphatase and protein-tyrosine phosphatase 1 (PTPMT1)
8. CDP-DG(18:0/18:1(9Z)) + PG(14:0/16:1(9Z)) => Cytidine monophosphate + CL(14:0/16:1(9Z)/18:0/18:1(9Z)); enzyme: Probable cardiolipin synthase (CMP-forming) (CLS)

Linked pathways
Glycolysis via Dihydroxyacetone phosphate